. (ModelSEED/MicrobiomeNotebooks): Glyoxylate and dicarboxylate metabolism
Organism: Segatella buccae D17
4 reactions and 3 genes.
The model file names no subsystems; reactions are grouped by the subsystem or pathway that their identifiers have in BiGG, VMH, KEGG or MetaCyc, so a group may be only a fragment of its pathway.

1. 4-hydroxy-2-oxoglutarate glyoxylate-lyase (pyruvate-forming), EC 4.1.3.16, 4.1.3.42
   4-Hydroxy-2-oxoglutarate ⇌ Pyruvate + Glyoxalate  (cytosol)
   Genes: HGDLEC_02415 and HGDLEC_02415

2. 2-Phosphoglycolate phosphohydrolase, EC 3.1.3.18
   H2O + 2-Phosphoglycolate → Phosphate + Glycolate  (cytosol)
   Genes: HGDLEC_01195 or HGDLEC_04580

3. Oxalate carboxy-lyase, EC 4.1.1.2
   Oxalate + H+ → CO2 + Formate  (cytosol)

4. Formate:NAD+ oxidoreductase, EC 1.17.1.9, 1.2.1.2
   NAD + Formate → NADH + CO2  (cytosol)